203275.8 (emmamglass/ProbioticsAndWomensHealth): Toluene degradation
Organism: Tannerella forsythia 92A2
6 reactions and 4 genes.
The model file names no subsystems; reactions are grouped by the subsystem or pathway that their identifiers have in BiGG, VMH, KEGG or MetaCyc, so a group may be only a fragment of its pathway.
The model names genes by KEGG entries, such as mem:Memar_0914. These are probably homologs, not this organism's own genes.

1. Dienelactone Hydrolase, EC 3.1.1.45
   2-Chloro-5-methyl-cis-dienelactone + H2O ⇌ 2-Chloro-5-methylmaleylacetate + H+  (cytosol)
   Genes: mem:Memar_0914 or thc:TCCBUS3UF1_17280

2. Dienelactone Hydrolase, EC 3.1.1.45
   3-Chloro-2-methylmaleylacetate + H+ → 3-Chloro-2-methyldienelactone + H2O  (cytosol)
   Genes: mem:Memar_0914 or thc:TCCBUS3UF1_17280

3. toluene, ferredoxin:oxygen oxidoreductase, EC 1.14.13.-, 1.14.15.-
   Phenylcarbinol + H2O + Oxidizedferredoxin ⇌ Toluol + O2 + 2 H+ + Reducedferredoxin  (cytosol)
   Genes: mbs:MRBBS_1308

4. Toluene,Nadph:Oxogen Oxidoreductase (3-Hydroxylating), EC 1.14.13.-
   NADPH + O2 + H+ + Toluol → m-Cresol + H2O + NADP  (cytosol)
   Genes: mbs:MRBBS_1308

5. 4-Methylmuconolactone lyase (decyclizing), EC 5.5.1.1, 5.5.1.7
   4-Methylmuconolactone → H+ + 3-Methyl-cis,cis-muconate  (cytosol)
   Genes: bge:BC1002_4686

6. muconate cycloisomerase, EC 5.5.1.1
   3-Methyl-cis,cis-muconate + H+ ⇌ 3-Methylmuconolactone  (cytosol)
   Genes: bge:BC1002_4686

Genes: mem:Memar_0914, thc:TCCBUS3UF1_17280, mbs:MRBBS_1308, bge:BC1002_4686